One subsystem of mbry_add_from_modelseed_3 (xinlia/BuildGEM), a genome-scale metabolic model of Methylocystis bryophila: 30 reactions.
The model file names no subsystems; reactions are grouped by the subsystem or pathway that their identifiers have in BiGG, VMH, KEGG or MetaCyc, so a group may be only a fragment of its pathway.

1. N2-Acetyl-L-ornithine:2-oxoglutarate aminotransferase, EC 2.6.1.11
   N-Acetylornithine + 2-Oxoglutarate -> L-Glutamate + 2-Acetamido-5-oxopentanoate  (cytosol)

2. Acetyl-CoA:L-glutamate N-acetyltransferase, EC 2.3.1.1
   Acetyl-CoA + L-Glutamate -> N-Acetyl-L-glutamate + CoA + H+  (cytosol)

3. ATP:N-acetyl-L-glutamate 5-phosphotransferase, EC 2.7.2.8
   ATP + N-Acetyl-L-glutamate -> n-acetylglutamyl-phosphate + ADP  (cytosol)

4. N2-Acetyl-L-ornithine:L-glutamate N-acetyltransferase, EC 2.3.1.35
   L-Glutamate + N-Acetylornithine <-> Ornithine + N-Acetyl-L-glutamate  (cytosol)

5. Carbamoyl-phosphate:L-ornithine carbamoyltransferase, EC 2.1.3.3
   Ornithine + Carbamoylphosphate -> Citrulline + Phosphate + H+  (cytosol)

6. L-Ornithine:2-oxo-acid aminotransferase, EC 2.6.1.13
   2-Oxoglutarate + Ornithine <-> L-Glutamate5-semialdehyde + L-Glutamate  (cytosol)

7. L-Glutamate 5-semialdehyde:NAD+ oxidoreductase, EC 1.2.1.88, 1.5.1.12
   H2O + NAD + L-Glutamate5-semialdehyde <-> NADH + L-Glutamate + 2 H+  (cytosol)

8. ATP:L-glutamate 5-phosphotransferase, EC 2.7.2.11
   ATP + L-Glutamate -> L-Glutamyl 5-phosphate + ADP  (cytosol)

9. L-glutamate-5-semialdehyde:NADP+ 5-oxidoreductase (phosphorylating), EC 1.2.1.41
   NADP + Phosphate + L-Glutamate5-semialdehyde -> NADPH + H+ + L-Glutamyl 5-phosphate  (cytosol)

10. L-ornithine carboxy-lyase (putrescine-forming), EC 4.1.1.17
   Ornithine + H+ -> Putrescine + CO2  (cytosol)

11. N-acetyl-L-glutamate-5-semialdehyde:NADP+ 5-oxidoreductase (phosphrylating), EC 1.2.1.38
   2-Acetamido-5-oxopentanoate + NADP + Phosphate -> NADPH + H+ + n-acetylglutamyl-phosphate  (cytosol)

12. N2-Acetyl-L-ornithine amidohydrolase, EC 3.5.1.14, 3.5.1.16
   H2O + N-Acetylornithine -> Acetate + Ornithine  (cytosol)

13. N-acetyl-L-citrulline amidohydrolase, EC 3.5.1.16
   N-Acetyl-L-citrulline + H2O -> Acetate + Citrulline  (cytosol)

14. 4-Guanidinobutanamide amidohydrolase, EC 3.5.1.4
   4-Guanidinobutanamide + H2O -> NH3 + 4-Guanidinobutanoate  (cytosol)

15. 4-Aminobutyraldehyde:NAD+ oxidoreductase, EC 1.2.1.3
   4-Aminobutanal + H2O + NADP -> NADPH + 2 H+ + GABA  (cytosol)

16. L-Arginine:4-aminobutanoate amidinotransferase, EC 2.1.4.1
   GABA + L-Arginine -> 4-Guanidinobutanoate + Ornithine  (cytosol)

17. N-Acetylputrescine:oxygen oxidoreductase(deaminating)(flavin-containing), EC 1.4.3.4
   N-Acetylputrescine + H2O + O2 -> N4-Acetylaminobutanal + NH3 + H2O2  (cytosol)

18. N4-Acetylaminobutanal:NAD+ oxidoreductase, EC 1.2.1.3
   H2O + NAD + N4-Acetylaminobutanal -> 4-Acetamidobutanoate + NADH + 2 H+  (cytosol)

19. Creatinine amidohydrolase, EC 3.5.2.10
   Creatinine + H2O <-> Creatine  (cytosol)

20. L-Proline:NAD+ 5-oxidoreductase, EC 1.5.1.2
   L-Proline + NAD <-> NADH + 2 H+ + 1-Pyrroline-5-carboxylate  (cytosol)

21. L-Proline:NADP+ 5-oxidoreductase, EC 1.5.1.2
   NADP + L-Proline <-> NADPH + 2 H+ + 1-Pyrroline-5-carboxylate  (cytosol)

22. L-proline:(acceptor) oxidoreductase, EC 1.5.99.8
   L-Proline + A -> 1-Pyrroline-5-carboxylate + AH2  (cytosol)

23. trans-4-Hydroxy-L-proline:NAD+ 5-oxidoreductase, EC 1.5.1.2
   trans-4-Hydroxy-L-proline + NAD -> 3-Hydroxy-L-1-pyrroline-5-carboxylate + NADH + 2 H+  (cytosol)

24. L-1-Pyrroline-3-hydroxy-5-carboxylate:NAD+ oxidoreductase, EC 1.5.1.12
   2 H2O + NAD + 3-Hydroxy-L-1-pyrroline-5-carboxylate -> 4-Hydroxy-L-glutamate + NADH + H+  (cytosol)

25. L-erythro-4-Hydroxyglutamate:NAD+ oxidoreductase, EC 1.5.1.12, 1.5.99.8
   NADH + 2 H+ + 4-Hydroxy-L-glutamate -> L-4-Hydroxyglutamatesemialdehyde + H2O + NAD  (cytosol)

26. L-1-Pyrroline-3-hydroxy-5-carboxylate:NADP+ oxidoreductase, EC 1.5.1.12
   2 H2O + NADP + 3-Hydroxy-L-1-pyrroline-5-carboxylate -> NADPH + H+ + 4-Hydroxy-L-glutamate  (cytosol)

27. L-erythro-4-Hydroxyglutamate:2-oxoglutarate aminotransferase, EC 2.6.1.1, 2.6.1.23
   (2S,4R)-2-amino-4-hydroxypentanedioate + 2-Oxoglutarate -> (2R)-2-hydroxy-4-oxopentanedioate + L-Glutamate  (cytosol)

28. 4-aminobutanal:NAD+ 1-oxidoreductase, EC 1.2.1.-, 1.2.1.19, 1.2.1.3
   H2O + NAD + 4-Aminobutanal -> NADH + 2 H+ + GABA  (cytosol)

29. Proline dehydrogenase, EC 1.5.99.8
   FAD + L-Proline -> H+ + FADH2 + 1-Pyrroline-5-carboxylate  (cytosol)

30. trans-4-Hydroxy-L-proline:NADP+ 5-oxidoreductase, EC 1.5.1.2
   NADP + trans-4-Hydroxy-L-proline -> NADPH + 2 H+ + 3-Hydroxy-L-1-pyrroline-5-carboxylate  (cytosol)

Subsystem: Arginine and proline metabolism